One subsystem of 2702.157 (emmamglass/Gardnerella_Pangenome), a genome-scale metabolic model of Gardnerella vaginalis: 12 reactions and 16 genes.
The model file names no subsystems; reactions are grouped by the subsystem or pathway that their identifiers have in BiGG, VMH, KEGG or MetaCyc, so a group may be only a fragment of its pathway.
Identifiers like gva:HMPREF0424_1065 are KEGG genes, often of other species, which seem to stand in for this genome's matching genes.

reaction | equation | compartment | EC | gene rule | PMID
Glucosamine--Fructose-6-Phosphate Aminotransferase (Isomerizing) | L-Glutamine + D-fructose-6-phosphate ⇌ L-Glutamate + D-Glucosamine phosphate | cytosol | 2.6.1.16 | gva:HMPREF0424_1065 | -
2-oxoglutarate-glutamate aminotransferase | 2-Oxoglutarate + L-Aspartate ⇌ L-Glutamate + Oxaloacetate | cytosol | 2.6.1.1 | gva:HMPREF0424_1220 | -
ALT | 2-Oxoglutarate + L-Alanine ⇌ Pyruvate + L-Glutamate | cytosol | 2.6.1.2 | gva:HMPREF0424_1311 or gva:HMPREF0424_0819 | -
GOGAT | NADP + 2 L-Glutamate ⇌ NADPH + 2-Oxoglutarate + L-Glutamine + H+ | cytosol | 1.4.1.13 | dms:E8L03_11935 or mcg:GL4_3123 | -
Glutamate Dehydrogenase 2 | H2O + NADP + L-Glutamate ⇌ NADPH + NH3 + 2-Oxoglutarate + H+ | cytosol | 1.4.1.3, 1.4.1.4 | dms:E8L03_11935 or mcg:GL4_3123 | -
AS | H2O + ATP + L-Aspartate + L-Glutamine → L-Asparagine + PPi + AMP + L-Glutamate + 2 H+ | cytosol | 6.3.5.4 | gva:HMPREF0424_0474 | -
Glutamate-Ammonia Ligase | ATP + NH3 + L-Glutamate → ADP + Phosphate + L-Glutamine + H+ | cytosol | 6.3.1.2 | gva:HMPREF0424_1112 or gva:HMPREF0424_1140 | -
GLUN | H2O + L-Glutamine → NH3 + L-Glutamate | cytosol | 3.5.1.2, 3.5.1.38, 6.3.5.4 | gva:HMPREF0424_0917 or haxi:HAALTHF_04080n or gva:HMPREF0424_0918 | -
ASNN | H2O + L-Asparagine → NH3 + L-Aspartate | cytosol | 3.5.1.1, 3.5.1.38 | frc:KX01_641 | -
ARGSS | Citrulline + ATP + L-Aspartate → L-Argininosuccinate + PPi + AMP + 2 H+ | cytosol | 6.3.4.5 | gva:HMPREF0424_0674 | -
2-(Nomega-L-arginino)succinate arginine-lyase (fumarate-forming) | L-Argininosuccinate ⇌ L-Arginine + Fumarate | cytosol | 4.3.2.1 | gva:HMPREF0424_0675 | -
Aspartate Racemase | L-Aspartate ⇌ D-Aspartate | cytosol | 5.1.1.13 | gva:HMPREF0424_0465 | -

Genes: gva:HMPREF0424_1065, gva:HMPREF0424_0674, gva:HMPREF0424_1220, gva:HMPREF0424_0474, gva:HMPREF0424_1311, gva:HMPREF0424_0819, gva:HMPREF0424_0917, haxi:HAALTHF_04080n, gva:HMPREF0424_0918, dms:E8L03_11935, mcg:GL4_3123, frc:KX01_641, gva:HMPREF0424_0675, gva:HMPREF0424_0465, gva:HMPREF0424_1112, gva:HMPREF0424_1140

Subsystem: Alanine, aspartate and glutamate metabolism